. (ModelSEED/MicrobiomeNotebooks): Transport
Organism: Alistipes indistinctus YIT 12060
83 reactions and 73 genes.
The model file names no subsystems; reactions are grouped by the subsystem or pathway that their identifiers have in BiGG, VMH, KEGG or MetaCyc, so a group may be only a fragment of its pathway.

reaction | equation | compartment | EC | gene rule | PMID
ADNt2r | H+ [extracellular] + Adenosine [extracellular] ⇌ H+ [cytosol] + Adenosine [cytosol] | several | - | KIHMBJ_03275 | -
Transport of dicarboxylates, extracellular | H+ [extracellular] + Fumarate [extracellular] ⇌ H+ [cytosol] + Fumarate [cytosol] | several | 2.A.56.-.- | KIHMBJ_01115 | -
Transport of succinate, extracellular | Succinate [extracellular] + H+ [extracellular] ⇌ Succinate [cytosol] + H+ [cytosol] | several | 2.A.56.-.- | KIHMBJ_01115 | -
L-methionine R-oxide transport via ABC system | H2O [cytosol] + ATP [cytosol] + L-methionine R-oxide [extracellular] → ADP [cytosol] + Phosphate [cytosol] + H+ [cytosol] + L-methionine R-oxide [cytosol] | several | - | KIHMBJ_07360 | -
Lead (Pb+2) ABC transporter | H2O [cytosol] + ATP [cytosol] + Pb [cytosol] → ADP [cytosol] + Phosphate [cytosol] + H+ [cytosol] + Pb [extracellular] | several | - | KIHMBJ_10025 or KIHMBJ_11335 | -
phosphate ABC transporter permease protein | PPi [cytosol] + H+ [cytosol] → PPi [extracellular] + H+ [extracellular] | several | - | KIHMBJ_04040 | -
Cadmium-translocating P-type ATPase | H2O [cytosol] + ATP [cytosol] + Cd2+ [cytosol] → ADP [cytosol] + Phosphate [cytosol] + H+ [cytosol] + Cd2+ [extracellular] | several | 3.6.3.3, 3.6.3.46, 3.A.3.-.- | KIHMBJ_10025 or KIHMBJ_11335 | -
cadminum transport out via antiport | H+ [extracellular] + K+ [extracellular] + Cd2+ [cytosol] ⇌ H+ [cytosol] + K+ [cytosol] + Cd2+ [extracellular] | several | - | KIHMBJ_01145 or KIHMBJ_05680 | -
INSt2r | H+ [extracellular] + Inosine [extracellular] ⇌ H+ [cytosol] + Inosine [cytosol] | several | - | KIHMBJ_03275 | -
Transport of cytidine, extracellular | H+ [extracellular] + Cytidine [extracellular] ⇌ H+ [cytosol] + Cytidine [cytosol] | several | - | KIHMBJ_03275 | -
glycerol-3-phosphate transport in via proton symport | H+ [extracellular] + Glycerol-3-phosphate [extracellular] ⇌ H+ [cytosol] + Glycerol-3-phosphate [cytosol] | several | - | KIHMBJ_11580 | -
Transport of thymidine, extracellular | H+ [extracellular] + Thymidine [extracellular] ⇌ H+ [cytosol] + Thymidine [cytosol] | several | - | KIHMBJ_03275 | -
chromate transport out via proton antiport | H+ [extracellular] + chromate [cytosol] ⇌ H+ [cytosol] + chromate [extracellular] | several | 2.A.51.-.- | KIHMBJ_03225 or KIHMBJ_03230 | -
potassium irreversible transport via proton symporter | H+ [extracellular] + K+ [extracellular] ⇌ H+ [cytosol] + K+ [cytosol] | several | 2.A.37.-.- | KIHMBJ_00565 or KIHMBJ_07750 | -
phosphate-transporting ATPase | H2O [cytosol] + ATP [cytosol] + Phosphate [extracellular] → ADP [cytosol] + 2 Phosphate [cytosol] + H+ [cytosol] | several | 3.6.3.27, 3.A.1.7.-, 7.3.2.1 | (KIHMBJ_11280 and KIHMBJ_11290 and KIHMBJ_11285 and KIHMBJ_11295) or KIHMBJ_05310 or KIHMBJ_06580 or KIHMBJ_07505 or KIHMBJ_10155 or KIHMBJ_10215 | -
nonpolar-amino-acid-transporting ATPase | H2O [cytosol] + ATP [cytosol] + L-Methionine [extracellular] → ADP [cytosol] + Phosphate [cytosol] + L-Methionine [cytosol] + H+ [cytosol] | several | 3.6.3.22 | KIHMBJ_07360 | -
Transport of deoxyadenosine, extracellular | H+ [extracellular] + Deoxyadenosine [extracellular] ⇌ H+ [cytosol] + Deoxyadenosine [cytosol] | several | - | KIHMBJ_03275 | -
Uridine permease | H+ [extracellular] + Uridine [extracellular] ⇌ H+ [cytosol] + Uridine [cytosol] | several | - | KIHMBJ_03275 | -
Transport of deoxycytidine, extracellular | H+ [extracellular] + Deoxycytidine [extracellular] ⇌ H+ [cytosol] + Deoxycytidine [cytosol] | several | - | KIHMBJ_03275 | -
Galactitol transport via PEP:Pyr PTS | Phosphoenolpyruvate [cytosol] + Dulcose [extracellular] ⇌ Pyruvate [cytosol] + Galactitol 1-phosphate [cytosol] | several | - | KIHMBJ_06850 | -
pyruvate reversible transport via proton symport | Pyruvate [extracellular] + H+ [extracellular] ⇌ Pyruvate [cytosol] + H+ [cytosol] | several | - | - | -
D-xylose transport in via proton symport | H+ [extracellular] + Xylose [extracellular] ⇌ H+ [cytosol] + Xylose [cytosol] | several | - | KIHMBJ_05000 | -
D-methionine transport via ABC system | H2O [cytosol] + ATP [cytosol] + D-Methionine [extracellular] → ADP [cytosol] + Phosphate [cytosol] + H+ [cytosol] + D-Methionine [cytosol] | several | 7.4.2.j | KIHMBJ_07360 | -
D-glucuronate transport via proton symport, reversible | H+ [extracellular] + Glucuronate [extracellular] ⇌ H+ [cytosol] + Glucuronate [cytosol] | several | 2.A.1.14.- | KIHMBJ_03615 or KIHMBJ_06840 | -
Xanthine ion-coupled transport | H+ [extracellular] + XAN [extracellular] ⇌ H+ [cytosol] + XAN [cytosol] | several | 2.A.40.-.- | KIHMBJ_05265 | -
NADH dehydrogenase (ubiquinone-8 & 3.5 protons) | NADH [cytosol] + 4.5 H+ [cytosol] + Ubiquinone-8 [cytosol] → NAD [cytosol] + 3.5 H+ [extracellular] + Ubiquinol-8 [cytosol] | several | 1.6.5.3 | KIHMBJ_11255 and KIHMBJ_11240 and KIHMBJ_11225 and KIHMBJ_11270 and KIHMBJ_11245 and KIHMBJ_11260 and KIHMBJ_11265 and KIHMBJ_11235 and KIHMBJ_11230 and KIHMBJ_11235 and KIHMBJ_11250 | -
D-galacturonate transport via proton symport, reversible | H+ [extracellular] + D-Galacturonate [extracellular] ⇌ H+ [cytosol] + D-Galacturonate [cytosol] | several | 2.A.1.14.- | KIHMBJ_03615 or KIHMBJ_06840 | -
Inorganic phosphate transporter | Phosphate [cytosol] + H+ [cytosol] → Phosphate [extracellular] + H+ [extracellular] | several | 2.A.20.-.- | KIHMBJ_04040 | -
Proton sodium antiport | H+ [cytosol] + Na+ [extracellular] ⇌ H+ [extracellular] + Na+ [cytosol] | several | - | KIHMBJ_11020 or KIHMBJ_08320 or KIHMBJ_10990 or KIHMBJ_11020 or KIHMBJ_02965 or KIHMBJ_04000 | -
phosphonate-transporting ATPase | H2O [cytosol] + ATP [cytosol] + Phosphonate [extracellular] → ADP [cytosol] + Phosphate [cytosol] + H+ [cytosol] + Phosphonate [cytosol] | several | 3.6.3.28, 7.3.2.2 | KIHMBJ_01305 or KIHMBJ_04485 | -
manganese transport in via proton symport | Mn2+ [extracellular] + H+ [extracellular] → Mn2+ [cytosol] + H+ [cytosol] | several | 2.A.55.-.- | KIHMBJ_05270 | -
L-methionine S-oxide transport via ABC system | H2O [cytosol] + ATP [cytosol] + L-Methionine S-oxide [extracellular] → ADP [cytosol] + Phosphate [cytosol] + H+ [cytosol] + L-Methionine S-oxide [cytosol] | several | - | KIHMBJ_07360 | -
D-malate transport in via proton symport | H+ [extracellular] + D-Malate [extracellular] ⇌ H+ [cytosol] + D-Malate [cytosol] | several | - | KIHMBJ_01115 | -
phosphate transport in/out via three Na+ symporter | Phosphate [extracellular] + 3 Na+ [extracellular] → Phosphate [cytosol] + 3 Na+ [cytosol] | several | 2.A.58.-.- | KIHMBJ_08885 | -
magnesium transport in/out via permease (no H+) | Mg [cytosol] ⇌ Mg [extracellular] | several | 1.A.35.-.- | KIHMBJ_04820 or KIHMBJ_09340 | -
L-fucose transport via proton symport | H+ [extracellular] + L-Fucose [extracellular] ⇌ H+ [cytosol] + L-Fucose [cytosol] | several | - | KIHMBJ_04490 | -
Vitamin ABC transport | H2O [cytosol] + ATP [cytosol] + Vitamin B12 [extracellular] → ADP [cytosol] + Phosphate [cytosol] + H+ [cytosol] + Vitamin B12 [cytosol] | several | - | KIHMBJ_07495 and KIHMBJ_07500 and KIHMBJ_07505 | -
Potassium uptake | K+ [extracellular] ⇌ K+ [cytosol] | several | 1.A.1.-.- | KIHMBJ_02055 | -
L-rhamnose transport via proton symport | H+ [extracellular] + L-Rhamnose [extracellular] ⇌ H+ [cytosol] + L-Rhamnose [cytosol] | several | - | KIHMBJ_05120 | -
Adenosylcobalamin transport via ABC system (periplasm) | H2O [cytosol] + ATP [cytosol] + Calomide [extracellular] → ADP [cytosol] + Phosphate [cytosol] + H+ [cytosol] + Calomide [cytosol] | several | 3.6.3.33 | KIHMBJ_07495 and KIHMBJ_07500 and KIHMBJ_07505 | -
deoxyuridine transport in via proton symport (periplasm) | H+ [extracellular] + Deoxyuridine [extracellular] ⇌ H+ [cytosol] + Deoxyuridine [cytosol] | several | - | KIHMBJ_03275 | -
K(+)-importing ATPase | H2O [cytosol] + ATP [cytosol] + K+ [extracellular] → ADP [cytosol] + Phosphate [cytosol] + H+ [cytosol] + K+ [cytosol] | several | 3.6.3.10, 3.6.3.12, 7.2.2.d | KIHMBJ_08410 and KIHMBJ_08405 and KIHMBJ_08415 | -
Cob(1)alamin transport via ABC system (periplasm) | H2O [cytosol] + ATP [cytosol] + Cbl [extracellular] → ADP [cytosol] + Phosphate [cytosol] + H+ [cytosol] + Cbl [cytosol] | several | 3.6.3.33 | KIHMBJ_07495 and KIHMBJ_07500 and KIHMBJ_11200 and KIHMBJ_07505 | -
deoxyinosine transport in via proton symport (periplasm) | H+ [extracellular] + Deoxyinosine [extracellular] ⇌ H+ [cytosol] + Deoxyinosine [cytosol] | several | - | KIHMBJ_03275 | -
deoxyguanosine transport in via proton symport (periplasm) | H+ [extracellular] + Deoxyguanosine [extracellular] ⇌ H+ [cytosol] + Deoxyguanosine [cytosol] | several | - | KIHMBJ_03275 | -
hydrogenase (ubiquinone-8: 2 protons) (periplasm) | 2 H+ [cytosol] + H2 [cytosol] + Ubiquinone-8 [cytosol] → 2 H+ [extracellular] + Ubiquinol-8 [cytosol] | several | 1.18.99.1 | KIHMBJ_01355 | -
cobalt (Co+2) transport via diffusion (extracellular to periplasm) | Co2+ [cytosol] ⇌ Co2+ [extracellular] | several | - | KIHMBJ_09340 | -
4-aminobutyrate/glutamate antiport (periplasm) | L-Glutamate [extracellular] + GABA [cytosol] ⇌ L-Glutamate [cytosol] + GABA [extracellular] | several | - | KIHMBJ_03580 | -
chloride (Cl-1) transport via diffusion (extracellular to periplasm) | Cl- [extracellular] ⇌ Cl- [cytosol] | several | - | KIHMBJ_09130 | -
Mercury (Hg+2) ABC transporter (periplasm) | H2O [cytosol] + ATP [cytosol] + Hg2+ [cytosol] → ADP [cytosol] + Phosphate [cytosol] + H+ [cytosol] + Hg2+ [extracellular] | several | - | KIHMBJ_10025 or KIHMBJ_11335 | -
rxa45615_c | 2 H+ [cytosol] + 3 Na+ [cytosol] + 2 Reducedferredoxin [cytosol] + Methanophenazine [cytosol] ⇌ 2 H+ [extracellular] + 3 Na+ [extracellular] + 2 Oxidizedferredoxin [cytosol] + Dihydromethanophenazine [cytosol] | several | - | KIHMBJ_01975 or KIHMBJ_01980 or KIHMBJ_01990 or KIHMBJ_01970 or KIHMBJ_01995 or KIHMBJ_01985 | -
H2Ot5 | H2O [extracellular] ⇌ H2O [cytosol] | several | - | - | -
Ammonia transport via diffusion | NH3 [extracellular] ⇌ NH3 [cytosol] | several | - | - | -
Tetrathionate transport in via proton symport | H+ [extracellular] + Tetrathionate [extracellular] ⇌ H+ [cytosol] + Tetrathionate [cytosol] | several | - | - | -
acetate reversible transport via proton symport | Acetate [extracellular] + H+ [extracellular] ⇌ Acetate [cytosol] + H+ [cytosol] | several | 2.A.1.13.- | - | -
ATP phosphohydrolase (ferric-ion-transporting) | H2O [cytosol] + ATP [cytosol] + fe3 [extracellular] → ADP [cytosol] + Phosphate [cytosol] + H+ [cytosol] + fe3 [cytosol] | several | 3.6.3.30, 7.2.2.e | - | -
O2 transport via diffusion | O2 [extracellular] → O2 [cytosol] | several | - | - | -
Methanol diffusion | Methanol [extracellular] ⇌ Methanol [cytosol] | several | - | - | -
CO2 transporter via diffusion | CO2 [extracellular] ⇌ CO2 [cytosol] | several | - | - | -
ethanol transport via diffusion (extracellular to periplasm) | Ethanol [cytosol] ⇌ Ethanol [extracellular] | several | - | - | -
acetaldehyde transport via diffusion (extracellular to periplasm) | Acetaldehyde [cytosol] ⇌ Acetaldehyde [extracellular] | several | - | - | -
hydrogen transport via diffusion (extracellular to periplasm) | H2 [cytosol] ⇌ H2 [extracellular] | several | - | - | -
D-lactate transport via proton symport (periplasm) | H+ [extracellular] + D-Lactate [extracellular] ⇌ H+ [cytosol] + D-Lactate [cytosol] | several | - | - | -
(R)-Propane-1,2-diol transport via diffusion (extracellular to periplasm) | (R)-1,2-Propanediol [cytosol] ⇌ (R)-1,2-Propanediol [extracellular] | several | - | - | -
h2s transport (periplasm) | H2S [cytosol] ⇌ H2S [extracellular] | several | - | - | -
sulfite transport via diffusion (extracellular to periplasm) | Sulfite [cytosol] ⇌ Sulfite [extracellular] | several | - | - | -
thiosulfate transport via diffusion (extracellular to periplasm) | H2S2O3 [cytosol] ⇌ H2S2O3 [extracellular] | several | - | - | -
spermidine transport via ABC system | H2O [cytosol] + ATP [cytosol] + Spermidine [extracellular] → ADP [cytosol] + Phosphate [cytosol] + H+ [cytosol] + Spermidine [cytosol] | several | 3.6.3.31 | - | -
sulfate transport in via proton symport | Sulfate [extracellular] + H+ [extracellular] → Sulfate [cytosol] + H+ [cytosol] | several | 2.A.53.-.- | - | -
folate transport via proton simport | H+ [extracellular] + Folate [extracellular] → H+ [cytosol] + Folate [cytosol] | several | - | - | -
Copper transport via ABC system | H2O [cytosol] + ATP [cytosol] + Cu2+ [extracellular] → ADP [cytosol] + Phosphate [cytosol] + Cu2+ [cytosol] + H+ [cytosol] | several | - | KIHMBJ_10025 or KIHMBJ_11335 | -
Copper-transporting ATPase | H2O [cytosol] + ATP [cytosol] + Cu2+ [cytosol] → ADP [cytosol] + Phosphate [cytosol] + Cu2+ [extracellular] + H+ [cytosol] | several | 3.6.3.-, 3.6.3.4, 3.A.3.-.- | KIHMBJ_10025 or KIHMBJ_11335 | -
iron (II) transport via ABC system | H2O [cytosol] + ATP [cytosol] + Fe2+ [extracellular] → ADP [cytosol] + Phosphate [cytosol] + H+ [cytosol] + Fe2+ [cytosol] | several | - | KIHMBJ_01245 | -
iron (II) transport via diffusion (extracellular to periplasm) | Fe2+ [cytosol] ⇌ Fe2+ [extracellular] | several | - | KIHMBJ_01245 or KIHMBJ_01245 | -
zinc transport via ABC system | H2O [cytosol] + ATP [cytosol] + Zn2+ [extracellular] → ADP [cytosol] + Phosphate [cytosol] + Zn2+ [cytosol] + H+ [cytosol] | several | 3.A.1.15.-, 7.2.2.s | KIHMBJ_00315 and KIHMBJ_00550 and KIHMBJ_00320 | -
ZN2t4 | Zn2+ [cytosol] + H+ [extracellular] + K+ [extracellular] ⇌ Zn2+ [extracellular] + H+ [cytosol] + K+ [cytosol] | several | - | KIHMBJ_01145 or KIHMBJ_05680 | -
L-lysine transport out via proton antiport reversible | L-Lysine [cytosol] + H+ [extracellular] → L-Lysine [extracellular] + H+ [cytosol] | several | - | KIHMBJ_06530 | -
ATP phosphohydrolase (polar-amino-acid-importing) | H2O [cytosol] + ATP [cytosol] + L-Lysine [extracellular] → ADP [cytosol] + Phosphate [cytosol] + L-Lysine [cytosol] + H+ [cytosol] | several | 3.6.3.21 | - | -
cytochrome-bd oxidase (2 protons translocated) | 0.5 O2 [cytosol] + 4 H+ [cytosol] + cytochrome-bd-red [cytosol] → H2O [cytosol] + 2 H+ [extracellular] + cytochrome-bd-ox [cytosol] | several | - | KIHMBJ_01355 and KIHMBJ_01350 | -
cytochrome-bd reductase (ubiquinol: 2 protons) | Ubiquinol-8 [cytosol] + cytochrome-bd-ox [cytosol] → 2 H+ [extracellular] + Ubiquinone-8 [cytosol] + cytochrome-bd-red [cytosol] | several | - | KIHMBJ_01355 and KIHMBJ_01350 | -
cytochrome-bd reductase (menaquinol: 2 protons) | Menaquinol 8 [cytosol] + cytochrome-bd-ox [cytosol] → 2 H+ [extracellular] + Menaquinone 8 [cytosol] + cytochrome-bd-red [cytosol] | several | - | KIHMBJ_01355 and KIHMBJ_01350 | -
TRANS-RXN-213.ce | Formate [cytosol] + Oxalate [extracellular] ⇌ Formate [extracellular] + Oxalate [cytosol] | several | - | KIHMBJ_05785 | -
formate transport in via proton symport | Formate [extracellular] + H+ [extracellular] ⇌ Formate [cytosol] + H+ [cytosol] | several | - | - | -

Genes: KIHMBJ_03275, KIHMBJ_01115, KIHMBJ_07360, KIHMBJ_10025, KIHMBJ_11335, KIHMBJ_04040, KIHMBJ_11580, KIHMBJ_03225, KIHMBJ_03230, KIHMBJ_01245, KIHMBJ_00565, KIHMBJ_07750, KIHMBJ_11280, KIHMBJ_11290, KIHMBJ_11285, KIHMBJ_11295, KIHMBJ_05310, KIHMBJ_06580, KIHMBJ_07505, KIHMBJ_10155, KIHMBJ_10215, KIHMBJ_00315, KIHMBJ_00550, KIHMBJ_00320, KIHMBJ_06850, KIHMBJ_05000, KIHMBJ_03615, KIHMBJ_06840, KIHMBJ_05265, KIHMBJ_11255, KIHMBJ_11240, KIHMBJ_11225, KIHMBJ_11270, KIHMBJ_11245, KIHMBJ_11260, KIHMBJ_11265, KIHMBJ_11235, KIHMBJ_11230, KIHMBJ_11250, KIHMBJ_01145, KIHMBJ_05680, KIHMBJ_11020, KIHMBJ_08320, KIHMBJ_10990, KIHMBJ_02965, KIHMBJ_04000, KIHMBJ_01305, KIHMBJ_04485, KIHMBJ_05270, KIHMBJ_08885, KIHMBJ_04820, KIHMBJ_09340, KIHMBJ_04490, KIHMBJ_07495, KIHMBJ_07500, KIHMBJ_02055, KIHMBJ_05120, KIHMBJ_06530, KIHMBJ_01355, KIHMBJ_01350, KIHMBJ_08410, KIHMBJ_08405, KIHMBJ_08415, KIHMBJ_11200, KIHMBJ_05785, KIHMBJ_03580, KIHMBJ_09130, KIHMBJ_01975, KIHMBJ_01980, KIHMBJ_01990, KIHMBJ_01970, KIHMBJ_01995, KIHMBJ_01985